One subsystem of Ruminiclostridium_9 (cgj-tang/MAMBO_MCMC_run), a genome-scale metabolic model of Acetivibrio thermocellus DSM 2360: 5 reactions and 1 gene.
The model file names no subsystems; reactions are grouped by the subsystem or pathway that their identifiers have in BiGG, VMH, KEGG or MetaCyc, so a group may be only a fragment of its pathway.

1. (S)-Hydroxydecanoyl-CoA hydro-lyase, EC 4.2.1.17, 4.2.1.74
   (S)-Hydroxydecanoyl-CoA <-> H2O + (2E)-Decenoyl-CoA  (cytosol_0)
   Genes: fig|572545.3.peg.1469

2. (S)-3-Hydroxydodecanoyl-CoA hydro-lyase, EC 4.2.1.17, 4.2.1.74
   (S)-3-Hydroxydodecanoyl-CoA <-> H2O + (2E)-Dodecenoyl-CoA  (cytosol_0)
   Genes: fig|572545.3.peg.1469

3. (S)-3-Hydroxyhexadecanoyl-CoA hydro-lyase, EC 4.2.1.17, 4.2.1.74
   (S)-3-Hydroxyhexadecanoyl-CoA <-> H2O + (2E)-Hexadecenoyl-CoA  (cytosol_0)
   Genes: fig|572545.3.peg.1469

4. (S)-Hydroxyoctanoyl-CoA hydro-lyase, EC 4.2.1.17, 4.2.1.74
   (S)-Hydroxyoctanoyl-CoA <-> H2O + (2E)-Octenoyl-CoA  (cytosol_0)
   Genes: fig|572545.3.peg.1469

5. (S)-3-Hydroxytetradecanoyl-CoA hydro-lyase, EC 4.2.1.17, 4.2.1.74
   (S)-3-Hydroxytetradecanoyl-CoA <-> H2O + (2E)-Tetradecenoyl-CoA  (cytosol_0)
   Genes: fig|572545.3.peg.1469

Subsystem: Fatty acid elongation